Transport, extracellular in Mus musculus (part 28 of 34)
Subsystem of Mus musculus (SchroederLabWSU/ecMMU1868-TPS), a genome-scale metabolic model of Mus musculus. It holds 6163 reactions and 291 genes.

5143. Mannose transport (uniport) (reversible) (MANt1r_REV_EXP_2)
   D-Mannose [cytoplasm] -> D-Mannose [extracellular]
   Genes: Slc2a3

5144. Mannose transport (uniport) (MANt1r_EXP_3)
   D-Mannose [extracellular] -> D-Mannose [cytoplasm]
   Genes: Slc2a2

5145. Mannose transport (uniport) (reversible) (MANt1r_REV_EXP_3)
   D-Mannose [cytoplasm] -> D-Mannose [extracellular]
   Genes: Slc2a2

5146. D-mannose transport via sodium cotransport (MANt4_EXP_1)
   D-Mannose [extracellular] + Sodium [extracellular] -> D-Mannose [cytoplasm] + Sodium [cytoplasm]
   Genes: Slc5a10

5147. D-mannose transport via sodium cotransport (reversible) (MANt4_REV_EXP_1)
   D-Mannose [cytoplasm] + Sodium [cytoplasm] -> D-Mannose [extracellular] + Sodium [extracellular]
   Genes: Slc5a10

5148. D-mannose transport via sodium cotransport (MANt4_EXP_2)
   D-Mannose [extracellular] + Sodium [extracellular] -> D-Mannose [cytoplasm] + Sodium [cytoplasm]
   Genes: Slc5a9

5149. D-mannose transport via sodium cotransport (reversible) (MANt4_REV_EXP_2)
   D-Mannose [cytoplasm] + Sodium [cytoplasm] -> D-Mannose [extracellular] + Sodium [extracellular]
   Genes: Slc5a9

5150. Methanol diffusion (MEOHt2)
   Methanol [extracellular] -> Methanol [cytoplasm]

5151. Methanol diffusion (reversible) (MEOHt2_REV)
   Methanol [cytoplasm] -> Methanol [extracellular]

5152. Metanephrine secretion via secretory vesicle (ATP driven) (MEPIVESSte_cho)
   ATP [cytoplasm] + H2O [cytoplasm] + Metanephrine [cytoplasm] -> ADP [cytoplasm] + H+ [cytoplasm] + Metanephrine [extracellular] + Orthophosphate [cytoplasm]

5153. Transport of Metanephrine (MEPIt)
   Metanephrine [extracellular] -> Metanephrine [cytoplasm]

5154. Transport of Metanephrine (reversible) (MEPIt_REV)
   Metanephrine [cytoplasm] -> Metanephrine [extracellular]

5155. Transport of MetArgLeu, Extracellular (METARGLEUt_EXP_1)
   H+ [extracellular] + Methionyl-Arginyl-Leucine [extracellular] -> H+ [cytoplasm] + Methionyl-Arginyl-Leucine [cytoplasm]
   Genes: Slc15a1

5156. Transport of MetArgLeu, Extracellular (reversible) (METARGLEUt_REV_EXP_1)
   H+ [cytoplasm] + Methionyl-Arginyl-Leucine [cytoplasm] -> H+ [extracellular] + Methionyl-Arginyl-Leucine [extracellular]
   Genes: Slc15a1

5157. Transport of MetArgLeu, Extracellular (METARGLEUt_EXP_2)
   H+ [extracellular] + Methionyl-Arginyl-Leucine [extracellular] -> H+ [cytoplasm] + Methionyl-Arginyl-Leucine [cytoplasm]
   Genes: Slc15a2

5158. Transport of MetArgLeu, Extracellular (reversible) (METARGLEUt_REV_EXP_2)
   H+ [cytoplasm] + Methionyl-Arginyl-Leucine [cytoplasm] -> H+ [extracellular] + Methionyl-Arginyl-Leucine [extracellular]
   Genes: Slc15a2

5159. Transport of MetAsntyr, Extracellular (METASNTYRt_EXP_1)
   H+ [extracellular] + Methionyl-Asparaginyl-Tyrosine [extracellular] -> H+ [cytoplasm] + Methionyl-Asparaginyl-Tyrosine [cytoplasm]
   Genes: Slc15a1

5160. Transport of MetAsntyr, Extracellular (reversible) (METASNTYRt_REV_EXP_1)
   H+ [cytoplasm] + Methionyl-Asparaginyl-Tyrosine [cytoplasm] -> H+ [extracellular] + Methionyl-Asparaginyl-Tyrosine [extracellular]
   Genes: Slc15a1

5161. Transport of MetAsntyr, Extracellular (METASNTYRt_EXP_2)
   H+ [extracellular] + Methionyl-Asparaginyl-Tyrosine [extracellular] -> H+ [cytoplasm] + Methionyl-Asparaginyl-Tyrosine [cytoplasm]
   Genes: Slc15a2

5162. Transport of MetAsntyr, Extracellular (reversible) (METASNTYRt_REV_EXP_2)
   H+ [cytoplasm] + Methionyl-Asparaginyl-Tyrosine [cytoplasm] -> H+ [extracellular] + Methionyl-Asparaginyl-Tyrosine [extracellular]
   Genes: Slc15a2

5163. Transport of MetGlntyr, Extracellular (METGLNTYRt_EXP_1)
   H+ [extracellular] + Methionyl-Glutaminyl-Tyrosine [extracellular] -> H+ [cytoplasm] + Methionyl-Glutaminyl-Tyrosine [cytoplasm]
   Genes: Slc15a1

5164. Transport of MetGlntyr, Extracellular (reversible) (METGLNTYRt_REV_EXP_1)
   H+ [cytoplasm] + Methionyl-Glutaminyl-Tyrosine [cytoplasm] -> H+ [extracellular] + Methionyl-Glutaminyl-Tyrosine [extracellular]
   Genes: Slc15a1

5165. Transport of MetGlntyr, Extracellular (METGLNTYRt_EXP_2)
   H+ [extracellular] + Methionyl-Glutaminyl-Tyrosine [extracellular] -> H+ [cytoplasm] + Methionyl-Glutaminyl-Tyrosine [cytoplasm]
   Genes: Slc15a2

5166. Transport of MetGlntyr, Extracellular (reversible) (METGLNTYRt_REV_EXP_2)
   H+ [cytoplasm] + Methionyl-Glutaminyl-Tyrosine [cytoplasm] -> H+ [extracellular] + Methionyl-Glutaminyl-Tyrosine [extracellular]
   Genes: Slc15a2

5167. Transport of MetGlyArg, Extracellular (METGLYARGt_EXP_1)
   H+ [extracellular] + Methionyl-Glycyl-Arginine [extracellular] -> H+ [cytoplasm] + Methionyl-Glycyl-Arginine [cytoplasm]
   Genes: Slc15a1

5168. Transport of MetGlyArg, Extracellular (reversible) (METGLYARGt_REV_EXP_1)
   H+ [cytoplasm] + Methionyl-Glycyl-Arginine [cytoplasm] -> H+ [extracellular] + Methionyl-Glycyl-Arginine [extracellular]
   Genes: Slc15a1

5169. Transport of MetGlyArg, Extracellular (METGLYARGt_EXP_2)
   H+ [extracellular] + Methionyl-Glycyl-Arginine [extracellular] -> H+ [cytoplasm] + Methionyl-Glycyl-Arginine [cytoplasm]
   Genes: Slc15a2

5170. Transport of MetGlyArg, Extracellular (reversible) (METGLYARGt_REV_EXP_2)
   H+ [cytoplasm] + Methionyl-Glycyl-Arginine [cytoplasm] -> H+ [extracellular] + Methionyl-Glycyl-Arginine [extracellular]
   Genes: Slc15a2

5171. Transport of MetHisLys, Extracellular (METHISLYSt_EXP_1)
   H+ [extracellular] + Methionyl-Histidyl-Lysine [extracellular] -> H+ [cytoplasm] + Methionyl-Histidyl-Lysine [cytoplasm]
   Genes: Slc15a1

5172. Transport of MetHisLys, Extracellular (reversible) (METHISLYSt_REV_EXP_1)
   H+ [cytoplasm] + Methionyl-Histidyl-Lysine [cytoplasm] -> H+ [extracellular] + Methionyl-Histidyl-Lysine [extracellular]
   Genes: Slc15a1

5173. Transport of MetHisLys, Extracellular (METHISLYSt_EXP_2)
   H+ [extracellular] + Methionyl-Histidyl-Lysine [extracellular] -> H+ [cytoplasm] + Methionyl-Histidyl-Lysine [cytoplasm]
   Genes: Slc15a2

5174. Transport of MetHisLys, Extracellular (reversible) (METHISLYSt_REV_EXP_2)
   H+ [cytoplasm] + Methionyl-Histidyl-Lysine [cytoplasm] -> H+ [extracellular] + Methionyl-Histidyl-Lysine [extracellular]
   Genes: Slc15a2

5175. Transport of MetMetIle, Extracellular (METMETILEt_EXP_1)
   H+ [extracellular] + Methionyl-Methionyl-Isoleucine [extracellular] -> H+ [cytoplasm] + Methionyl-Methionyl-Isoleucine [cytoplasm]
   Genes: Slc15a1

5176. Transport of MetMetIle, Extracellular (reversible) (METMETILEt_REV_EXP_1)
   H+ [cytoplasm] + Methionyl-Methionyl-Isoleucine [cytoplasm] -> H+ [extracellular] + Methionyl-Methionyl-Isoleucine [extracellular]
   Genes: Slc15a1

5177. Transport of MetMetIle, Extracellular (METMETILEt_EXP_2)
   H+ [extracellular] + Methionyl-Methionyl-Isoleucine [extracellular] -> H+ [cytoplasm] + Methionyl-Methionyl-Isoleucine [cytoplasm]
   Genes: Slc15a2

5178. Transport of MetMetIle, Extracellular (reversible) (METMETILEt_REV_EXP_2)
   H+ [cytoplasm] + Methionyl-Methionyl-Isoleucine [cytoplasm] -> H+ [extracellular] + Methionyl-Methionyl-Isoleucine [extracellular]
   Genes: Slc15a2

5179. Transport of MetPheArg, Extracellular (METPHEARGt_EXP_1)
   H+ [extracellular] + Methionyl-Phenylalanyl-Arginine [extracellular] -> H+ [cytoplasm] + Methionyl-Phenylalanyl-Arginine [cytoplasm]
   Genes: Slc15a1

5180. Transport of MetPheArg, Extracellular (reversible) (METPHEARGt_REV_EXP_1)
   H+ [cytoplasm] + Methionyl-Phenylalanyl-Arginine [cytoplasm] -> H+ [extracellular] + Methionyl-Phenylalanyl-Arginine [extracellular]
   Genes: Slc15a1

5181. Transport of MetPheArg, Extracellular (METPHEARGt_EXP_2)
   H+ [extracellular] + Methionyl-Phenylalanyl-Arginine [extracellular] -> H+ [cytoplasm] + Methionyl-Phenylalanyl-Arginine [cytoplasm]
   Genes: Slc15a2

5182. Transport of MetPheArg, Extracellular (reversible) (METPHEARGt_REV_EXP_2)
   H+ [cytoplasm] + Methionyl-Phenylalanyl-Arginine [cytoplasm] -> H+ [extracellular] + Methionyl-Phenylalanyl-Arginine [extracellular]
   Genes: Slc15a2

5183. Transport of MetTrpPhe, Extracellular (METTRPPHEt_EXP_1)
   H+ [extracellular] + Methionyl-Tryptophanyl-Phenylalanine [extracellular] -> H+ [cytoplasm] + Methionyl-Tryptophanyl-Phenylalanine [cytoplasm]
   Genes: Slc15a1

5184. Transport of MetTrpPhe, Extracellular (reversible) (METTRPPHEt_REV_EXP_1)
   H+ [cytoplasm] + Methionyl-Tryptophanyl-Phenylalanine [cytoplasm] -> H+ [extracellular] + Methionyl-Tryptophanyl-Phenylalanine [extracellular]
   Genes: Slc15a1

5185. Transport of MetTrpPhe, Extracellular (METTRPPHEt_EXP_2)
   H+ [extracellular] + Methionyl-Tryptophanyl-Phenylalanine [extracellular] -> H+ [cytoplasm] + Methionyl-Tryptophanyl-Phenylalanine [cytoplasm]
   Genes: Slc15a2

5186. Transport of MetTrpPhe, Extracellular (reversible) (METTRPPHEt_REV_EXP_2)
   H+ [cytoplasm] + Methionyl-Tryptophanyl-Phenylalanine [cytoplasm] -> H+ [extracellular] + Methionyl-Tryptophanyl-Phenylalanine [extracellular]
   Genes: Slc15a2

5187. Transport of (R)-Mevalonate (MEV_Rt)
   (R)-Mevalonate [cytoplasm] -> (R)-Mevalonate [extracellular]

5188. Transport of (R)-Mevalonate (reversible) (MEV_Rt_REV)
   (R)-Mevalonate [extracellular] -> (R)-Mevalonate [cytoplasm]

5189. Menaquinone Secretion/ Uptake (Menaquinone 10) (MK10t)
   Menaquinone-10 [cytoplasm] -> Menaquinone-10 [extracellular]

5190. Menaquinone Secretion/ Uptake (Menaquinone 10) (reversible) (MK10t_REV)
   Menaquinone-10 [extracellular] -> Menaquinone-10 [cytoplasm]

5191. Menaquinone Secretion/ Uptake (Menaquinone 11) (MK11t)
   Menaquinone-11 [cytoplasm] -> Menaquinone-11 [extracellular]

5192. Menaquinone Secretion/ Uptake (Menaquinone 11) (reversible) (MK11t_REV)
   Menaquinone-11 [extracellular] -> Menaquinone-11 [cytoplasm]

5193. Menaquinone Secretion/ Uptake (Menaquinone 7) (MK7t)
   Menaquinone-7 [cytoplasm] -> Menaquinone-7 [extracellular]

5194. Menaquinone Secretion/ Uptake (Menaquinone 7) (reversible) (MK7t_REV)
   Menaquinone-7 [extracellular] -> Menaquinone-7 [cytoplasm]

5195. Menaquinone Secretion/ Uptake (Menaquinone 8) (MK8t)
   Menaquinone-8 [cytoplasm] -> Menaquinone-8 [extracellular]

5196. Menaquinone Secretion/ Uptake (Menaquinone 8) (reversible) (MK8t_REV)
   Menaquinone-8 [extracellular] -> Menaquinone-8 [cytoplasm]

5197. Menaquinone Secretion/ Uptake (Menaquinone 9) (MK9t)
   Menaquinone-9 [cytoplasm] -> Menaquinone-9 [extracellular]

5198. Menaquinone Secretion/ Uptake (Menaquinone 9) (reversible) (MK9t_REV)
   Menaquinone-9 [extracellular] -> Menaquinone-9 [cytoplasm]

5199. Facilitated Diffusion via Aquaporin into Extracellular Space (MMAt2e)
   Methylammonium [cytoplasm] -> Methylammonium [extracellular]
   Genes: Aqp8

5200. Facilitated Diffusion via Aquaporin into Extracellular Space (reversible) (MMAt2e_REV)
   Methylammonium [extracellular] -> Methylammonium [cytoplasm]
   Genes: Aqp8

5201. Transport via Proton Antiport (Ammonium Transporter Rh Type C Or Type B) into Extracellular Space (reversible) (MMAte_REV_EXP_1)
   H+ [extracellular] + Methylammonium [cytoplasm] -> H+ [cytoplasm] + Methylammonium [extracellular]
   Genes: Rhbg

5202. Transport via Proton Antiport (Ammonium Transporter Rh Type C Or Type B) into Extracellular Space (MMAte_EXP_1)
   H+ [cytoplasm] + Methylammonium [extracellular] -> H+ [extracellular] + Methylammonium [cytoplasm]
   Genes: Rhbg

5203. Transport via Proton Antiport (Ammonium Transporter Rh Type C Or Type B) into Extracellular Space (reversible) (MMAte_REV_EXP_2)
   H+ [extracellular] + Methylammonium [cytoplasm] -> H+ [cytoplasm] + Methylammonium [extracellular]
   Genes: Rhcg

5204. Transport via Proton Antiport (Ammonium Transporter Rh Type C Or Type B) into Extracellular Space (MMAte_EXP_2)
   H+ [cytoplasm] + Methylammonium [extracellular] -> H+ [extracellular] + Methylammonium [cytoplasm]
   Genes: Rhcg

5205. N (8)-Acetylspermidinium Transport, Cytosol (N8ASPMDte)
   N(8)-Acetylspermidine [cytoplasm] -> N(8)-Acetylspermidine [extracellular]
   Genes: Slc22a1

5206. N (8)-Acetylspermidinium Transport, Cytosol (reversible) (N8ASPMDte_REV)
   N(8)-Acetylspermidine [extracellular] -> N(8)-Acetylspermidine [cytoplasm]
   Genes: Slc22a1

5207. Transport of N-Acetyl-L-Aspartate (NACASPt)
   N-Acetyl-L-Aspartate [cytoplasm] + 3 Sodium [cytoplasm] -> N-Acetyl-L-Aspartate [extracellular] + 3 Sodium [extracellular]

5208. Transport of N-Acetyl-L-Aspartate (reversible) (NACASPt_REV)
   N-Acetyl-L-Aspartate [extracellular] + 3 Sodium [extracellular] -> N-Acetyl-L-Aspartate [cytoplasm] + 3 Sodium [cytoplasm]

5209. Transport of N-Acetyl-L-Cysteine into Extracellular Space (NACCYSte)
   N-Acetyl-L-Cysteine [cytoplasm] -> N-Acetyl-L-Cysteine [extracellular]

5210. Transport of N-Acetyl-L-Cysteine into Extracellular Space (reversible) (NACCYSte_REV)
   N-Acetyl-L-Cysteine [extracellular] -> N-Acetyl-L-Cysteine [cytoplasm]

5211. Transport of Nicotinate (NACHORCTL3le)
   H+ [extracellular] + Nicotinate [extracellular] -> H+ [cytoplasm] + Nicotinate [cytoplasm]
   Genes: Slc22a13

5212. Nicotinate Transport by Smct1 (reversible) (NACSMCTte_REV)
   Sodium [cytoplasm] + Nicotinate [cytoplasm] -> Sodium [extracellular] + Nicotinate [extracellular]
   Genes: Slc5a8

5213. Nicotinate Transport by Smct1 (NACSMCTte)
   Sodium [extracellular] + Nicotinate [extracellular] -> Sodium [cytoplasm] + Nicotinate [cytoplasm]
   Genes: Slc5a8

5214. Nicotinic acid transport (NACt)
   Nicotinate [extracellular] -> Nicotinate [cytoplasm]

5215. Transport of Nicotinate D-Ribonucleotide (NICRNtr)
   Nicotinate D-Ribonucleotide [extracellular] -> Nicotinate D-Ribonucleotide [cytoplasm]

5216. Transport of Nicotinate D-Ribonucleotide (reversible) (NICRNtr_REV)
   Nicotinate D-Ribonucleotide [cytoplasm] -> Nicotinate D-Ribonucleotide [extracellular]

5217. Xenobiotic transport (NIFEDIPINEte)
   Nifedipine [extracellular] -> Nifedipine [cytoplasm]

5218. Xenobiotic transport (reversible) (NIFEDIPINEte_REV)
   Nifedipine [cytoplasm] -> Nifedipine [extracellular]

5219. L-Normetanephrine seceretion via secretory vesicle (ATP driven) (NORMETEVESSte)
   2 ATP [cytoplasm] + 2 H2O [cytoplasm] + 3 L-Normetanephrine [cytoplasm] -> 2 ADP [cytoplasm] + 2 H+ [cytoplasm] + 3 L-Normetanephrine [extracellular] + 2 Orthophosphate [cytoplasm]

5220. Transport of L-Normetanephrine (NORMETEt)
   L-Normetanephrine [extracellular] -> L-Normetanephrine [cytoplasm]

5221. Transport of L-Normetanephrine (reversible) (NORMETEt_REV)
   L-Normetanephrine [cytoplasm] -> L-Normetanephrine [extracellular]

5222. NO transport (diffusion) (NOt)
   Nitric Oxide [extracellular] -> Nitric Oxide [cytoplasm]

5223. NO transport (diffusion) (reversible) (NOt_REV)
   Nitric Oxide [cytoplasm] -> Nitric Oxide [extracellular]

5224. Xenobiotic transport (NPTHLte)
   Naphthalene [extracellular] -> Naphthalene [cytoplasm]

5225. Xenobiotic transport (reversible) (NPTHLte_REV)
   Naphthalene [cytoplasm] -> Naphthalene [extracellular]

5226. Transport of N- (Omega)-Hydroxyarginine, Diffusion (NWHARGtd)
   N-(Omega)-Hydroxyarginine [cytoplasm] -> N-(Omega)-Hydroxyarginine [extracellular]

5227. Transport of N- (Omega)-Hydroxyarginine, Diffusion (reversible) (NWHARGtd_REV)
   N-(Omega)-Hydroxyarginine [extracellular] -> N-(Omega)-Hydroxyarginine [cytoplasm]

5228. Superoxide anion transport via diffusion (extracellular) (O2St)
   Superoxide [cytoplasm] -> Superoxide [extracellular]

5229. Superoxide anion transport via diffusion (extracellular) (reversible) (O2St_REV)
   Superoxide [extracellular] -> Superoxide [cytoplasm]

5230. Transport of Oxaloacetate, Proton Symport (OAAt_1)
   H+ [cytoplasm] + Oxaloacetate [cytoplasm] -> H+ [extracellular] + Oxaloacetate [extracellular]

5231. Transport of Oxaloacetate, Proton Symport (reversible) (OAAt_1_REV)
   H+ [extracellular] + Oxaloacetate [extracellular] -> H+ [cytoplasm] + Oxaloacetate [cytoplasm]

5232. Oagd3 hs transport (OAGD3te)
   9-O-Acetylated Gd3 [cytoplasm] -> 9-O-Acetylated Gd3 [extracellular]

5233. Oagd3 hs transport (reversible) (OAGD3te_REV)
   9-O-Acetylated Gd3 [extracellular] -> 9-O-Acetylated Gd3 [cytoplasm]

5234. Oagt3 hs transport (OAGT3te)
   9-O-Acetylated Gt3 [cytoplasm] -> 9-O-Acetylated Gt3 [extracellular]

5235. Oagt3 hs transport (reversible) (OAGT3te_REV)
   9-O-Acetylated Gt3 [extracellular] -> 9-O-Acetylated Gt3 [cytoplasm]

5236. Octanoate transport via diffusion (OCTAt)
   Octanoate (N-C8:0) [extracellular] -> Octanoate (N-C8:0) [cytoplasm]

5237. Octanoate transport via diffusion (reversible) (OCTAt_REV)
   Octanoate (N-C8:0) [cytoplasm] -> Octanoate (N-C8:0) [extracellular]

5238. Transport of L-Oleoylcarnitine (ODECRNte)
   Sodium [cytoplasm] + L-Oleoylcarnitine [cytoplasm] -> Sodium [extracellular] + L-Oleoylcarnitine [extracellular]
   Genes: Slc22a5

5239. Transport of L-Oleoylcarnitine (ODECRNtr)
   L-Oleoylcarnitine [extracellular] -> L-Oleoylcarnitine [cytoplasm]

5240. Transport of L-Oleoylcarnitine (reversible) (ODECRNtr_REV)
   L-Oleoylcarnitine [cytoplasm] -> L-Oleoylcarnitine [extracellular]

5241. Xenobiotic transport (OMEPRAZOLEte)
   Omeprazole [extracellular] -> Omeprazole [cytoplasm]

5242. Xenobiotic transport (reversible) (OMEPRAZOLEte_REV)
   Omeprazole [cytoplasm] -> Omeprazole [extracellular]

5243. Xenobiotic transport (ONPTHLte)
   Naphthalene Epoxide [extracellular] -> Naphthalene Epoxide [cytoplasm]

5244. Xenobiotic transport (reversible) (ONPTHLte_REV)
   Naphthalene Epoxide [cytoplasm] -> Naphthalene Epoxide [extracellular]

5245. Transport of Orotidylic Acid (OROT5Ptr)
   Orotidine 5'-Phosphate [extracellular] -> Orotidine 5'-Phosphate [cytoplasm]

5246. Transport of Orotidylic Acid (reversible) (OROT5Ptr_REV)
   Orotidine 5'-Phosphate [cytoplasm] -> Orotidine 5'-Phosphate [extracellular]

5247. Transport of 1-Alkyl 2-Acteylglycerol 3-Phosphocholine (PAFABCt_EXP_1)
   ATP [cytoplasm] + H2O [cytoplasm] + 1-Alkyl 2-Acteylglycerol 3-Phosphocholine [cytoplasm] -> ADP [cytoplasm] + H+ [cytoplasm] + 1-Alkyl 2-Acteylglycerol 3-Phosphocholine [extracellular] + Orthophosphate [cytoplasm]
   Genes: Abcb4

5248. 1-Alkyl 2-Acteylglycerol 3-Phosphocholine Transport, Vescicular (PAFt)
   1-Alkyl 2-Acteylglycerol 3-Phosphocholine [extracellular] -> 1-Alkyl 2-Acteylglycerol 3-Phosphocholine [cytoplasm]

5249. Transport of 1-Alkyl 2-Acteylglycerol 3-Phosphocholine (PAFABCt_EXP_2)
   ATP [cytoplasm] + H2O [cytoplasm] + 1-Alkyl 2-Acteylglycerol 3-Phosphocholine [cytoplasm] -> ADP [cytoplasm] + H+ [cytoplasm] + 1-Alkyl 2-Acteylglycerol 3-Phosphocholine [extracellular] + Orthophosphate [cytoplasm]
   Genes: Abca1

5250. Transport of 1-Alkyl 2-Acteylglycerol 3-Phosphocholine (PAFABCt_EXP_3)
   ATP [cytoplasm] + H2O [cytoplasm] + 1-Alkyl 2-Acteylglycerol 3-Phosphocholine [cytoplasm] -> ADP [cytoplasm] + H+ [cytoplasm] + 1-Alkyl 2-Acteylglycerol 3-Phosphocholine [extracellular] + Orthophosphate [cytoplasm]
   Genes: Atp8b1

5251. Transport of 1-Alkyl 2-Acteylglycerol 3-Phosphocholine (PAFABCt_EXP_4)
   ATP [cytoplasm] + H2O [cytoplasm] + 1-Alkyl 2-Acteylglycerol 3-Phosphocholine [cytoplasm] -> ADP [cytoplasm] + H+ [cytoplasm] + 1-Alkyl 2-Acteylglycerol 3-Phosphocholine [extracellular] + Orthophosphate [cytoplasm]
   Genes: Atp8b2

5252. Transport of 1-Alkyl 2-Acteylglycerol 3-Phosphocholine (PAFABCt_EXP_5)
   ATP [cytoplasm] + H2O [cytoplasm] + 1-Alkyl 2-Acteylglycerol 3-Phosphocholine [cytoplasm] -> ADP [cytoplasm] + H+ [cytoplasm] + 1-Alkyl 2-Acteylglycerol 3-Phosphocholine [extracellular] + Orthophosphate [cytoplasm]
   Genes: Atp10a

5253. Transport of 1-Docosahexenoylglycerophosphocholine (Delta 4, 7, 10, 13, 16, 19), Sn1-Lpc (22:6) (PCHLN225_HSABCt_EXP_1)
   ATP [cytoplasm] + H2O [cytoplasm] + 1-Docosahexenoylglycerophosphocholine (Delta 4, 7, 10, 13, 16, 19), Sn1-Lpc (22:6) [cytoplasm] -> ADP [cytoplasm] + H+ [cytoplasm] + 1-Docosahexenoylglycerophosphocholine (Delta 4, 7, 10, 13, 16, 19), Sn1-Lpc (22:6) [extracellular] + Orthophosphate [cytoplasm]
   Genes: Abcb4

5254. Transport of 1-Docosahexenoylglycerophosphocholine (Delta 4, 7, 10, 13, 16, 19), Sn1-Lpc (22:6), Vescicular (PCHLN225_HSt1e)
   1-Docosahexenoylglycerophosphocholine (Delta 4, 7, 10, 13, 16, 19), Sn1-Lpc (22:6) [extracellular] -> 1-Docosahexenoylglycerophosphocholine (Delta 4, 7, 10, 13, 16, 19), Sn1-Lpc (22:6) [cytoplasm]

5255. Transport of 1-Docosahexenoylglycerophosphocholine (Delta 4, 7, 10, 13, 16, 19), Sn1-Lpc (22:6) (PCHLN225_HSABCt_EXP_2)
   ATP [cytoplasm] + H2O [cytoplasm] + 1-Docosahexenoylglycerophosphocholine (Delta 4, 7, 10, 13, 16, 19), Sn1-Lpc (22:6) [cytoplasm] -> ADP [cytoplasm] + H+ [cytoplasm] + 1-Docosahexenoylglycerophosphocholine (Delta 4, 7, 10, 13, 16, 19), Sn1-Lpc (22:6) [extracellular] + Orthophosphate [cytoplasm]
   Genes: Abca1

5256. Transport of 1-Docosahexenoylglycerophosphocholine (Delta 4, 7, 10, 13, 16, 19), Sn1-Lpc (22:6) (PCHLN225_HSABCt_EXP_3)
   ATP [cytoplasm] + H2O [cytoplasm] + 1-Docosahexenoylglycerophosphocholine (Delta 4, 7, 10, 13, 16, 19), Sn1-Lpc (22:6) [cytoplasm] -> ADP [cytoplasm] + H+ [cytoplasm] + 1-Docosahexenoylglycerophosphocholine (Delta 4, 7, 10, 13, 16, 19), Sn1-Lpc (22:6) [extracellular] + Orthophosphate [cytoplasm]
   Genes: Atp8b1

5257. Transport of 1-Docosahexenoylglycerophosphocholine (Delta 4, 7, 10, 13, 16, 19), Sn1-Lpc (22:6) (PCHLN225_HSABCt_EXP_4)
   ATP [cytoplasm] + H2O [cytoplasm] + 1-Docosahexenoylglycerophosphocholine (Delta 4, 7, 10, 13, 16, 19), Sn1-Lpc (22:6) [cytoplasm] -> ADP [cytoplasm] + H+ [cytoplasm] + 1-Docosahexenoylglycerophosphocholine (Delta 4, 7, 10, 13, 16, 19), Sn1-Lpc (22:6) [extracellular] + Orthophosphate [cytoplasm]
   Genes: Atp8b2

5258. Transport of 1-Docosahexenoylglycerophosphocholine (Delta 4, 7, 10, 13, 16, 19), Sn1-Lpc (22:6) (PCHLN225_HSABCt_EXP_5)
   ATP [cytoplasm] + H2O [cytoplasm] + 1-Docosahexenoylglycerophosphocholine (Delta 4, 7, 10, 13, 16, 19), Sn1-Lpc (22:6) [cytoplasm] -> ADP [cytoplasm] + H+ [cytoplasm] + 1-Docosahexenoylglycerophosphocholine (Delta 4, 7, 10, 13, 16, 19), Sn1-Lpc (22:6) [extracellular] + Orthophosphate [cytoplasm]
   Genes: Atp10a

5259. Transport of 2-Linoleoylglycerophosphocholine (PCHOL2LINL_HSABCt_EXP_1)
   ATP [cytoplasm] + H2O [cytoplasm] + 2-Linoleoylglycerophosphocholine [cytoplasm] -> ADP [cytoplasm] + H+ [cytoplasm] + 2-Linoleoylglycerophosphocholine [extracellular] + Orthophosphate [cytoplasm]
   Genes: Abcb4

5260. Transport of 2-Linoleoylglycerophosphocholine, Vescicular (PCHOL2LINL_HSt1e)
   2-Linoleoylglycerophosphocholine [extracellular] -> 2-Linoleoylglycerophosphocholine [cytoplasm]

5261. Transport of 2-Linoleoylglycerophosphocholine (PCHOL2LINL_HSABCt_EXP_2)
   ATP [cytoplasm] + H2O [cytoplasm] + 2-Linoleoylglycerophosphocholine [cytoplasm] -> ADP [cytoplasm] + H+ [cytoplasm] + 2-Linoleoylglycerophosphocholine [extracellular] + Orthophosphate [cytoplasm]
   Genes: Abca1

5262. Transport of 2-Linoleoylglycerophosphocholine (PCHOL2LINL_HSABCt_EXP_3)
   ATP [cytoplasm] + H2O [cytoplasm] + 2-Linoleoylglycerophosphocholine [cytoplasm] -> ADP [cytoplasm] + H+ [cytoplasm] + 2-Linoleoylglycerophosphocholine [extracellular] + Orthophosphate [cytoplasm]
   Genes: Atp8b1

5263. Transport of 2-Linoleoylglycerophosphocholine (PCHOL2LINL_HSABCt_EXP_4)
   ATP [cytoplasm] + H2O [cytoplasm] + 2-Linoleoylglycerophosphocholine [cytoplasm] -> ADP [cytoplasm] + H+ [cytoplasm] + 2-Linoleoylglycerophosphocholine [extracellular] + Orthophosphate [cytoplasm]
   Genes: Atp8b2

5264. Transport of 2-Linoleoylglycerophosphocholine (PCHOL2LINL_HSABCt_EXP_5)
   ATP [cytoplasm] + H2O [cytoplasm] + 2-Linoleoylglycerophosphocholine [cytoplasm] -> ADP [cytoplasm] + H+ [cytoplasm] + 2-Linoleoylglycerophosphocholine [extracellular] + Orthophosphate [cytoplasm]
   Genes: Atp10a

5265. Transport of 2-Oleoylglycerophosphocholine (PCHOL2OLE_HSABCt_EXP_1)
   ATP [cytoplasm] + H2O [cytoplasm] + 2-Oleoylglycerophosphocholine [cytoplasm] -> ADP [cytoplasm] + H+ [cytoplasm] + 2-Oleoylglycerophosphocholine [extracellular] + Orthophosphate [cytoplasm]
   Genes: Abcb4

5266. Transport of 2-Oleoylglycerophosphocholine, Vescicular (PCHOL2OLE_HSt1e)
   2-Oleoylglycerophosphocholine [extracellular] -> 2-Oleoylglycerophosphocholine [cytoplasm]

5267. Transport of 2-Oleoylglycerophosphocholine (PCHOL2OLE_HSABCt_EXP_2)
   ATP [cytoplasm] + H2O [cytoplasm] + 2-Oleoylglycerophosphocholine [cytoplasm] -> ADP [cytoplasm] + H+ [cytoplasm] + 2-Oleoylglycerophosphocholine [extracellular] + Orthophosphate [cytoplasm]
   Genes: Abca1

5268. Transport of 2-Oleoylglycerophosphocholine (PCHOL2OLE_HSABCt_EXP_3)
   ATP [cytoplasm] + H2O [cytoplasm] + 2-Oleoylglycerophosphocholine [cytoplasm] -> ADP [cytoplasm] + H+ [cytoplasm] + 2-Oleoylglycerophosphocholine [extracellular] + Orthophosphate [cytoplasm]
   Genes: Atp8b1

5269. Transport of 2-Oleoylglycerophosphocholine (PCHOL2OLE_HSABCt_EXP_4)
   ATP [cytoplasm] + H2O [cytoplasm] + 2-Oleoylglycerophosphocholine [cytoplasm] -> ADP [cytoplasm] + H+ [cytoplasm] + 2-Oleoylglycerophosphocholine [extracellular] + Orthophosphate [cytoplasm]
   Genes: Atp8b2

5270. Transport of 2-Oleoylglycerophosphocholine (PCHOL2OLE_HSABCt_EXP_5)
   ATP [cytoplasm] + H2O [cytoplasm] + 2-Oleoylglycerophosphocholine [cytoplasm] -> ADP [cytoplasm] + H+ [cytoplasm] + 2-Oleoylglycerophosphocholine [extracellular] + Orthophosphate [cytoplasm]
   Genes: Atp10a

5271. Transport of 2-Palmitoylglycerophosphocholine (PCHOL2PALM_HSte)
   2-Palmitoylglycerophosphocholine [extracellular] -> 2-Palmitoylglycerophosphocholine [cytoplasm]

5272. Transport of 2-Palmitoylglycerophosphocholine (reversible) (PCHOL2PALM_HSte_REV)
   2-Palmitoylglycerophosphocholine [cytoplasm] -> 2-Palmitoylglycerophosphocholine [extracellular]

5273. Transport of 2-Stearoylglycerophosphocholine (PCHOL2STE_HSABCt_EXP_1)
   ATP [cytoplasm] + H2O [cytoplasm] + 2-Stearoylglycerophosphocholine [cytoplasm] -> ADP [cytoplasm] + H+ [cytoplasm] + 2-Stearoylglycerophosphocholine [extracellular] + Orthophosphate [cytoplasm]
   Genes: Abcb4

5274. Transport of 2-Stearoylglycerophosphocholine, Vescicular (PCHOL2STE_HSt1e)
   2-Stearoylglycerophosphocholine [extracellular] -> 2-Stearoylglycerophosphocholine [cytoplasm]

5275. Transport of 2-Stearoylglycerophosphocholine (PCHOL2STE_HSABCt_EXP_2)
   ATP [cytoplasm] + H2O [cytoplasm] + 2-Stearoylglycerophosphocholine [cytoplasm] -> ADP [cytoplasm] + H+ [cytoplasm] + 2-Stearoylglycerophosphocholine [extracellular] + Orthophosphate [cytoplasm]
   Genes: Abca1

5276. Transport of 2-Stearoylglycerophosphocholine (PCHOL2STE_HSABCt_EXP_3)
   ATP [cytoplasm] + H2O [cytoplasm] + 2-Stearoylglycerophosphocholine [cytoplasm] -> ADP [cytoplasm] + H+ [cytoplasm] + 2-Stearoylglycerophosphocholine [extracellular] + Orthophosphate [cytoplasm]
   Genes: Atp8b1

5277. Transport of 2-Stearoylglycerophosphocholine (PCHOL2STE_HSABCt_EXP_4)
   ATP [cytoplasm] + H2O [cytoplasm] + 2-Stearoylglycerophosphocholine [cytoplasm] -> ADP [cytoplasm] + H+ [cytoplasm] + 2-Stearoylglycerophosphocholine [extracellular] + Orthophosphate [cytoplasm]
   Genes: Atp8b2

5278. Transport of 2-Stearoylglycerophosphocholine (PCHOL2STE_HSABCt_EXP_5)
   ATP [cytoplasm] + H2O [cytoplasm] + 2-Stearoylglycerophosphocholine [cytoplasm] -> ADP [cytoplasm] + H+ [cytoplasm] + 2-Stearoylglycerophosphocholine [extracellular] + Orthophosphate [cytoplasm]
   Genes: Atp10a

5279. Transport of 1-Arachidonoyl-Glycero-3-Phosphocholine (PCHOLAR_HSABCt_EXP_1)
   ATP [cytoplasm] + H2O [cytoplasm] + 1-Arachidonoyl-Glycero-3-Phosphocholine [cytoplasm] -> ADP [cytoplasm] + H+ [cytoplasm] + 1-Arachidonoyl-Glycero-3-Phosphocholine [extracellular] + Orthophosphate [cytoplasm]
   Genes: Abcb4

5280. Transport of 1-Arachidonoyl-Glycero-3-Phosphocholine, Vescicular (PCHOLAR_HSt1e)
   1-Arachidonoyl-Glycero-3-Phosphocholine [extracellular] -> 1-Arachidonoyl-Glycero-3-Phosphocholine [cytoplasm]

5281. Transport of 1-Arachidonoyl-Glycero-3-Phosphocholine (PCHOLAR_HSABCt_EXP_2)
   ATP [cytoplasm] + H2O [cytoplasm] + 1-Arachidonoyl-Glycero-3-Phosphocholine [cytoplasm] -> ADP [cytoplasm] + H+ [cytoplasm] + 1-Arachidonoyl-Glycero-3-Phosphocholine [extracellular] + Orthophosphate [cytoplasm]
   Genes: Abca1

5282. Transport of 1-Arachidonoyl-Glycero-3-Phosphocholine (PCHOLAR_HSABCt_EXP_3)
   ATP [cytoplasm] + H2O [cytoplasm] + 1-Arachidonoyl-Glycero-3-Phosphocholine [cytoplasm] -> ADP [cytoplasm] + H+ [cytoplasm] + 1-Arachidonoyl-Glycero-3-Phosphocholine [extracellular] + Orthophosphate [cytoplasm]
   Genes: Atp8b1

5283. Transport of 1-Arachidonoyl-Glycero-3-Phosphocholine (PCHOLAR_HSABCt_EXP_4)
   ATP [cytoplasm] + H2O [cytoplasm] + 1-Arachidonoyl-Glycero-3-Phosphocholine [cytoplasm] -> ADP [cytoplasm] + H+ [cytoplasm] + 1-Arachidonoyl-Glycero-3-Phosphocholine [extracellular] + Orthophosphate [cytoplasm]
   Genes: Atp8b2

5284. Transport of 1-Arachidonoyl-Glycero-3-Phosphocholine (PCHOLAR_HSABCt_EXP_5)
   ATP [cytoplasm] + H2O [cytoplasm] + 1-Arachidonoyl-Glycero-3-Phosphocholine [cytoplasm] -> ADP [cytoplasm] + H+ [cytoplasm] + 1-Arachidonoyl-Glycero-3-Phosphocholine [extracellular] + Orthophosphate [cytoplasm]
   Genes: Atp10a

5285. Transport of 1-Docosahexaenoylglycerophosphocholine (PCHOLDOC_HSABCt_EXP_1)
   ATP [cytoplasm] + H2O [cytoplasm] + 1-Docosahexaenoylglycerophosphocholine [cytoplasm] -> ADP [cytoplasm] + H+ [cytoplasm] + 1-Docosahexaenoylglycerophosphocholine [extracellular] + Orthophosphate [cytoplasm]
   Genes: Abcb4

5286. Transport of 1-Docosahexaenoylglycerophosphocholine, Vescicular (PCHOLDOC_HSt1e)
   1-Docosahexaenoylglycerophosphocholine [extracellular] -> 1-Docosahexaenoylglycerophosphocholine [cytoplasm]

5287. Transport of 1-Docosahexaenoylglycerophosphocholine (PCHOLDOC_HSABCt_EXP_2)
   ATP [cytoplasm] + H2O [cytoplasm] + 1-Docosahexaenoylglycerophosphocholine [cytoplasm] -> ADP [cytoplasm] + H+ [cytoplasm] + 1-Docosahexaenoylglycerophosphocholine [extracellular] + Orthophosphate [cytoplasm]
   Genes: Abca1

5288. Transport of 1-Docosahexaenoylglycerophosphocholine (PCHOLDOC_HSABCt_EXP_3)
   ATP [cytoplasm] + H2O [cytoplasm] + 1-Docosahexaenoylglycerophosphocholine [cytoplasm] -> ADP [cytoplasm] + H+ [cytoplasm] + 1-Docosahexaenoylglycerophosphocholine [extracellular] + Orthophosphate [cytoplasm]
   Genes: Atp8b1

5289. Transport of 1-Docosahexaenoylglycerophosphocholine (PCHOLDOC_HSABCt_EXP_4)
   ATP [cytoplasm] + H2O [cytoplasm] + 1-Docosahexaenoylglycerophosphocholine [cytoplasm] -> ADP [cytoplasm] + H+ [cytoplasm] + 1-Docosahexaenoylglycerophosphocholine [extracellular] + Orthophosphate [cytoplasm]
   Genes: Atp8b2

5290. Transport of 1-Docosahexaenoylglycerophosphocholine (PCHOLDOC_HSABCt_EXP_5)
   ATP [cytoplasm] + H2O [cytoplasm] + 1-Docosahexaenoylglycerophosphocholine [cytoplasm] -> ADP [cytoplasm] + H+ [cytoplasm] + 1-Docosahexaenoylglycerophosphocholine [extracellular] + Orthophosphate [cytoplasm]
   Genes: Atp10a

5291. Transport of 1-Eicosadienoylglycerophosphocholine (Delta 11, 14) (PCHOLEIC_HSABCt_EXP_1)
   ATP [cytoplasm] + H2O [cytoplasm] + 1-Eicosadienoylglycerophosphocholine (Delta 11,14) [cytoplasm] -> ADP [cytoplasm] + H+ [cytoplasm] + 1-Eicosadienoylglycerophosphocholine (Delta 11,14) [extracellular] + Orthophosphate [cytoplasm]
   Genes: Abcb4

5292. Transport of 1-Eicosadienoylglycerophosphocholine (Delta 11, 14), Vescicular (PCHOLEIC_HSt1e)
   1-Eicosadienoylglycerophosphocholine (Delta 11,14) [extracellular] -> 1-Eicosadienoylglycerophosphocholine (Delta 11,14) [cytoplasm]

5293. Transport of 1-Eicosadienoylglycerophosphocholine (Delta 11, 14) (PCHOLEIC_HSABCt_EXP_2)
   ATP [cytoplasm] + H2O [cytoplasm] + 1-Eicosadienoylglycerophosphocholine (Delta 11,14) [cytoplasm] -> ADP [cytoplasm] + H+ [cytoplasm] + 1-Eicosadienoylglycerophosphocholine (Delta 11,14) [extracellular] + Orthophosphate [cytoplasm]
   Genes: Abca1

5294. Transport of 1-Eicosadienoylglycerophosphocholine (Delta 11, 14) (PCHOLEIC_HSABCt_EXP_3)
   ATP [cytoplasm] + H2O [cytoplasm] + 1-Eicosadienoylglycerophosphocholine (Delta 11,14) [cytoplasm] -> ADP [cytoplasm] + H+ [cytoplasm] + 1-Eicosadienoylglycerophosphocholine (Delta 11,14) [extracellular] + Orthophosphate [cytoplasm]
   Genes: Atp8b1

5295. Transport of 1-Eicosadienoylglycerophosphocholine (Delta 11, 14) (PCHOLEIC_HSABCt_EXP_4)
   ATP [cytoplasm] + H2O [cytoplasm] + 1-Eicosadienoylglycerophosphocholine (Delta 11,14) [cytoplasm] -> ADP [cytoplasm] + H+ [cytoplasm] + 1-Eicosadienoylglycerophosphocholine (Delta 11,14) [extracellular] + Orthophosphate [cytoplasm]
   Genes: Atp8b2

5296. Transport of 1-Eicosadienoylglycerophosphocholine (Delta 11, 14) (PCHOLEIC_HSABCt_EXP_5)
   ATP [cytoplasm] + H2O [cytoplasm] + 1-Eicosadienoylglycerophosphocholine (Delta 11,14) [cytoplasm] -> ADP [cytoplasm] + H+ [cytoplasm] + 1-Eicosadienoylglycerophosphocholine (Delta 11,14) [extracellular] + Orthophosphate [cytoplasm]
   Genes: Atp10a

5297. Transport of 1-Eicosatrienoylglycerophosphocholine (Delta 11, 14, 17) (PCHOLET_HSABCt_EXP_1)
   ATP [cytoplasm] + H2O [cytoplasm] + 1-Eicosatrienoylglycerophosphocholine (Delta 11, 14, 17) [cytoplasm] -> ADP [cytoplasm] + H+ [cytoplasm] + 1-Eicosatrienoylglycerophosphocholine (Delta 11, 14, 17) [extracellular] + Orthophosphate [cytoplasm]
   Genes: Abcb4

5298. Transport of 1-Eicosatrienoylglycerophosphocholine (Delta 11, 14, 17), Vescicular (PCHOLET_HSt1e)
   1-Eicosatrienoylglycerophosphocholine (Delta 11, 14, 17) [extracellular] -> 1-Eicosatrienoylglycerophosphocholine (Delta 11, 14, 17) [cytoplasm]

5299. Transport of 1-Eicosatrienoylglycerophosphocholine (Delta 11, 14, 17) (PCHOLET_HSABCt_EXP_2)
   ATP [cytoplasm] + H2O [cytoplasm] + 1-Eicosatrienoylglycerophosphocholine (Delta 11, 14, 17) [cytoplasm] -> ADP [cytoplasm] + H+ [cytoplasm] + 1-Eicosatrienoylglycerophosphocholine (Delta 11, 14, 17) [extracellular] + Orthophosphate [cytoplasm]
   Genes: Abca1

5300. Transport of 1-Eicosatrienoylglycerophosphocholine (Delta 11, 14, 17) (PCHOLET_HSABCt_EXP_3)
   ATP [cytoplasm] + H2O [cytoplasm] + 1-Eicosatrienoylglycerophosphocholine (Delta 11, 14, 17) [cytoplasm] -> ADP [cytoplasm] + H+ [cytoplasm] + 1-Eicosatrienoylglycerophosphocholine (Delta 11, 14, 17) [extracellular] + Orthophosphate [cytoplasm]
   Genes: Atp8b1

5301. Transport of 1-Eicosatrienoylglycerophosphocholine (Delta 11, 14, 17) (PCHOLET_HSABCt_EXP_4)
   ATP [cytoplasm] + H2O [cytoplasm] + 1-Eicosatrienoylglycerophosphocholine (Delta 11, 14, 17) [cytoplasm] -> ADP [cytoplasm] + H+ [cytoplasm] + 1-Eicosatrienoylglycerophosphocholine (Delta 11, 14, 17) [extracellular] + Orthophosphate [cytoplasm]
   Genes: Atp8b2

5302. Transport of 1-Eicosatrienoylglycerophosphocholine (Delta 11, 14, 17) (PCHOLET_HSABCt_EXP_5)
   ATP [cytoplasm] + H2O [cytoplasm] + 1-Eicosatrienoylglycerophosphocholine (Delta 11, 14, 17) [cytoplasm] -> ADP [cytoplasm] + H+ [cytoplasm] + 1-Eicosatrienoylglycerophosphocholine (Delta 11, 14, 17) [extracellular] + Orthophosphate [cytoplasm]
   Genes: Atp10a

5303. Transport of 1-Heptadecanoylglycerophosphocholine (PCHOLHEP_HSABCt_EXP_1)
   ATP [cytoplasm] + H2O [cytoplasm] + 1-Heptadecanoylglycerophosphocholine [cytoplasm] -> ADP [cytoplasm] + H+ [cytoplasm] + 1-Heptadecanoylglycerophosphocholine [extracellular] + Orthophosphate [cytoplasm]
   Genes: Abcb4

5304. Transport of 1-Heptadecanoylglycerophosphocholine, Vescicular (PCHOLHEP_HSt1e)
   1-Heptadecanoylglycerophosphocholine [extracellular] -> 1-Heptadecanoylglycerophosphocholine [cytoplasm]

5305. Transport of 1-Heptadecanoylglycerophosphocholine (PCHOLHEP_HSABCt_EXP_2)
   ATP [cytoplasm] + H2O [cytoplasm] + 1-Heptadecanoylglycerophosphocholine [cytoplasm] -> ADP [cytoplasm] + H+ [cytoplasm] + 1-Heptadecanoylglycerophosphocholine [extracellular] + Orthophosphate [cytoplasm]
   Genes: Abca1

5306. Transport of 1-Heptadecanoylglycerophosphocholine (PCHOLHEP_HSABCt_EXP_3)
   ATP [cytoplasm] + H2O [cytoplasm] + 1-Heptadecanoylglycerophosphocholine [cytoplasm] -> ADP [cytoplasm] + H+ [cytoplasm] + 1-Heptadecanoylglycerophosphocholine [extracellular] + Orthophosphate [cytoplasm]
   Genes: Atp8b1

5307. Transport of 1-Heptadecanoylglycerophosphocholine (PCHOLHEP_HSABCt_EXP_4)
   ATP [cytoplasm] + H2O [cytoplasm] + 1-Heptadecanoylglycerophosphocholine [cytoplasm] -> ADP [cytoplasm] + H+ [cytoplasm] + 1-Heptadecanoylglycerophosphocholine [extracellular] + Orthophosphate [cytoplasm]
   Genes: Atp8b2

5308. Transport of 1-Heptadecanoylglycerophosphocholine (PCHOLHEP_HSABCt_EXP_5)
   ATP [cytoplasm] + H2O [cytoplasm] + 1-Heptadecanoylglycerophosphocholine [cytoplasm] -> ADP [cytoplasm] + H+ [cytoplasm] + 1-Heptadecanoylglycerophosphocholine [extracellular] + Orthophosphate [cytoplasm]
   Genes: Atp10a

5309. Transport of 1-Linoleoylglycerophosphocholine (Delta 9, 12) (PCHOLLINL_HSABCt_EXP_1)
   ATP [cytoplasm] + H2O [cytoplasm] + 1-Linoleoylglycerophosphocholine (Delta 9,12) [cytoplasm] -> ADP [cytoplasm] + H+ [cytoplasm] + 1-Linoleoylglycerophosphocholine (Delta 9,12) [extracellular] + Orthophosphate [cytoplasm]
   Genes: Abcb4

5310. Transport of 1-Linoleoylglycerophosphocholine (Delta 9, 12), Vescicular (PCHOLLINL_HSt1e)
   1-Linoleoylglycerophosphocholine (Delta 9,12) [extracellular] -> 1-Linoleoylglycerophosphocholine (Delta 9,12) [cytoplasm]

5311. Transport of 1-Linoleoylglycerophosphocholine (Delta 9, 12) (PCHOLLINL_HSABCt_EXP_2)
   ATP [cytoplasm] + H2O [cytoplasm] + 1-Linoleoylglycerophosphocholine (Delta 9,12) [cytoplasm] -> ADP [cytoplasm] + H+ [cytoplasm] + 1-Linoleoylglycerophosphocholine (Delta 9,12) [extracellular] + Orthophosphate [cytoplasm]
   Genes: Abca1

5312. Transport of 1-Linoleoylglycerophosphocholine (Delta 9, 12) (PCHOLLINL_HSABCt_EXP_3)
   ATP [cytoplasm] + H2O [cytoplasm] + 1-Linoleoylglycerophosphocholine (Delta 9,12) [cytoplasm] -> ADP [cytoplasm] + H+ [cytoplasm] + 1-Linoleoylglycerophosphocholine (Delta 9,12) [extracellular] + Orthophosphate [cytoplasm]
   Genes: Atp8b1

5313. Transport of 1-Linoleoylglycerophosphocholine (Delta 9, 12) (PCHOLLINL_HSABCt_EXP_4)
   ATP [cytoplasm] + H2O [cytoplasm] + 1-Linoleoylglycerophosphocholine (Delta 9,12) [cytoplasm] -> ADP [cytoplasm] + H+ [cytoplasm] + 1-Linoleoylglycerophosphocholine (Delta 9,12) [extracellular] + Orthophosphate [cytoplasm]
   Genes: Atp8b2